AGORA2 Ruminiclostridium thermocellum DSM 1313: Glycine, serine, alanine, and threonine metabolism
Organism: Ruminiclostridium thermocellum DSM 1313
8 reactions and 10 genes.

reaction | equation | compartment | EC | gene rule | PMID
aspartate kinase, irreversible | L-aspartate + ATP -> 4-Phospho-L-aspartate + ADP | cytosol | - | CLO1313_RS06360 or CLO1313_RS04480 | -
aspartate-semialdehyde dehydrogenase | L-Aspartate 4-semialdehyde + Nicotinamide adenine dinucleotide phosphate + hydrogenphosphate <-> 4-Phospho-L-aspartate + proton + Nicotinamide adenine dinucleotide phosphate - reduced | cytosol | 1.2.1.11 | CLO1313_RS06375 | -
Glycine Hydroxymethyltransferase, Reversible | L-serine + 5,6,7,8-Tetrahydrofolate <-> Glycine + Water + 5,10-Methylenetetrahydrofolate | cytosol | 2.1.2.1 | CLO1313_RS05865 | -
homoserine dehydrogenase (NADH) | L-homoserine + Nicotinamide adenine dinucleotide <-> L-Aspartate 4-semialdehyde + proton + Nicotinamide adenine dinucleotide - reduced | cytosol | 1.1.1.3 | CLO1313_RS04475 or CLO1313_RS09815 | -
homoserine dehydrogenase (NADPH) | L-homoserine + Nicotinamide adenine dinucleotide phosphate <-> L-Aspartate 4-semialdehyde + proton + Nicotinamide adenine dinucleotide phosphate - reduced | cytosol | 1.1.1.3 | CLO1313_RS04475 or CLO1313_RS09815 | -
3-Phospho-D-glycerateNAD+ 2-oxidoreductase | 3-Phospho-D-glycerate + Nicotinamide adenine dinucleotide <-> 3-phosphonatooxypyruvate(3-) + proton + Nicotinamide adenine dinucleotide - reduced | cytosol | 1.1.1.95 | CLO1313_RS09880 or CLO1313_RS02985 | -
Phosphoserine Transaminase | 3-phosphonatooxypyruvate(3-) + L-glutamate -> 2-Oxoglutarate + O-Phospho-L-serine | cytosol | 2.6.1.52 | CLO1313_RS09770 | -
Threonine Synthase | Water + O-phosphonato-L-homoserine(2-) -> hydrogenphosphate + L-threonine | cytosol | 4.2.3.1 | CLO1313_RS04450 | -